Transport [m, mm] in Saccharomyces cerevisiae S288C
Subsystem of Model Exported from COBRA Toolbox (hongzhonglu/yeast_GEM_multi_omics_analysis), a genome-scale metabolic model of Saccharomyces cerevisiae S288C. It holds 4 reactions and 2 genes.

1. H+ transport, mitochondrion-mitochondrial membrane (r_3957)
   H+ (s_0799) <=> H+ (s_3094)  (cytoplasm)

2. glycerol 3-phosphate transport, mitochondrion-mitochondrial membrane (r_3958)
   glycerol 3-phosphate (s_0770) <=> glycerol 3-phosphate (s_3218)  (cytoplasm)

3. phosphate transport, mitochondrion-mitochondrial membrane (r_3961)
   phosphate (s_1326) <=> phosphate (s_3228)  (cytoplasm)
   Genes: PIC2 [YER053C] or MIR1 [YJR077C]

4. diphosphate transport, mitochondrion-mitochondrial membrane (r_3962)
   diphosphate (s_0636) <=> diphosphate (s_3095)  (cytoplasm)

Genes: PIC2, MIR1